One subsystem of 91892.16 (emmamglass/PATHGENN), a genome-scale metabolic model of Legionella pneumophila subsp. fraseri: 24 reactions and 17 genes.
The model file names no subsystems; reactions are grouped by the subsystem or pathway that their identifiers have in BiGG, VMH, KEGG or MetaCyc, so a group may be only a fragment of its pathway.
Gene identifiers with a prefix, such as lpa:lpa_04357, appear to be sequence matches in KEGG and can belong to other species.

reaction | equation | compartment | EC | gene rule | PMID
Phsophatidyl-L-serine carboxy-lyase | ps_BS + H+ <=> Phosphatidylethanolamine + CO2 | cytosol | 4.1.1.65 | lpa:lpa_04357 | -
S-Adenosyl-L-methionine:phosphatidylethanolamine N-methyltransferase | S-Adenosyl-L-methionine + Phosphatidylethanolamine <=> Phosphatidyl-N-methylethanolamine + S-Adenosyl-homocysteine + H+ | cytosol | 2.1.1.17 | sva:SVA_2165 | -
S-Adenosyl-L-Methionine:Phosphatidyl-N-Dimethylethanolamine N-Methyltransferase | Phosphatidyl-N-dimethylethanolamine + S-Adenosyl-L-methionine <=> Lecithin + S-Adenosyl-homocysteine + H+ | cytosol | 2.1.1.71 | sva:SVA_2165 | -
Phosphatidyl-N-Methylethanolamine N-Methyltransferase | S-Adenosyl-L-methionine + Phosphatidyl-N-methylethanolamine <=> S-Adenosyl-homocysteine + H+ + Phosphatidyl-N-dimethylethanolamine | cytosol | 2.1.1.71 | sva:SVA_2165 | -
CDP-diacylglycerol:choline O-phosphatidyltransferase | Choline + CDP-diacylglycerol <=> CMP + H+ + Lecithin | cytosol | 2.7.8.24 | lph:LPV_1721 | -
Phosphatidylcholine 2-acylhydrolase | H2O + Lecithin <=> H+ + 2-Lysolecithin + Fatty acid | cytosol | 3.1.1.4 | sku:Sulku_2659 or ome:OLMES_3852 | -
2-Lysophosphatidylcholine Acylhydrolase | 2-Lysolecithin + H2O <=> Carboxylic acid + H+ + Glycerophosphocholine | cytosol | 3.1.1.5 | dal:Dalk_2094 | -
L-2-Lysophosphatidylethanolamine aldehydohydrolase | L-1-Lysophosphatidylethanolamine + H2O <=> Carboxylic acid + Glycerophosphoethanolamine + H+ | cytosol | 3.1.1.5 | dal:Dalk_2094 | -
1-Acyl-sn-glycero-3-phosphoethanolamine aldehydohydrolase | L-2-Lysophosphatidylethanolamine + H2O <=> Carboxylic acid + H+ + Glycerophosphoethanolamine | cytosol | 3.1.1.5 | dal:Dalk_2094 | -
Phosphatidylserine 1-acylhydrolase | H2O + ps_BS <=> 2-Acyl-sn-glycero-3-phosphoserine + Carboxylic acid + H+ | cytosol | 3.1.1.32 | sku:Sulku_2659 | -
Phosphatidylethanolamine 2-acylhydrolase | H2O + Phosphatidylethanolamine <=> L-2-Lysophosphatidylethanolamine + Carboxylic acid + H+ | cytosol | 3.1.1.4 | sku:Sulku_2659 or ome:OLMES_3852 | -
Phosphatidylethanolamine 1-acylhydrolase | H2O + Phosphatidylethanolamine <=> Carboxylic acid + H+ + L-1-Lysophosphatidylethanolamine | cytosol | 3.1.1.32 | sku:Sulku_2659 | -
Glycerophosphodiester phosphodiesterase (Glycerophosphoethanolamine) | H2O + Glycerophosphoethanolamine => Aminoethanol + H+ + Glycerol-3-phosphate | cytosol | 3.1.4.2, 3.1.4.46 | lpo:LPO_2353 or lpo:LPO_3305 | -
CDPdiacylglycerol:sn-glycerol-3-phosphate 3-phosphatidyltransferase | Glycerol-3-phosphate + CDP-diacylglycerol <=> Phosphatidylglycerophosphate + CMP + H+ | cytosol | 2.7.8.5 | lph:LPV_2560 | -
Phosphatidylglycerophosphate phosphohydrolase | H2O + Phosphatidylglycerophosphate <=> Phosphate + Phosphatidylglycerol | cytosol | 3.1.3.27 | lpo:LPO_0810 or bme:BMEII1103 | -
Cdp-Diacylglycerol:Phosphatidylglycerol 3-Phosphatidyltransferase | Phosphatidylglycerol + CDP-diacylglycerol <=> Cardiolipin + CMP + H+ | cytosol | 2.7.8.- | lpn:lpg2801 | -
cardiolipin synthase | 2 Phosphatidylglycerol <=> Glycerol + Cardiolipin | cytosol | 2.7.8.- | xph:XppCFBP6546_13635 or lph:LPV_2164 | -
RXN-6841 | FAD + Glycerol-3-phosphate <=> Glycerone-phosphate + FADH2 | cytosol | 1.1.5.3, 1.1.99.5 | lpn:lpg1413 | -
1.1.1.8-RXN | NAD + Glycerol-3-phosphate <=> NADH + H+ + Glycerone-phosphate | cytosol | 1.1.1.8, 1.1.1.94 | lpp:lpp2257 | -
Glycerol-3-Phosphate Dehydrogenase (Nad(P)+)-(Nadp) | NADP + Glycerol-3-phosphate <=> NADPH + H+ + Glycerone-phosphate | cytosol | 1.1.1.94 | lpp:lpp2257 | -
2-Acyl-sn-glycero-3-phosphocholine acylhydrolase | 3-Lysolecithin + H2O <=> Glycerophosphocholine + Fatty acid + H+ | cytosol | 3.1.1.5 | dal:Dalk_2094 | -
Sn-Glycero-3-Phosphocholine Glycerophosphohydrolase | H2O + Glycerophosphocholine => H+ + Glycerol-3-phosphate + Choline | cytosol | 3.1.4.2, 3.1.4.46 | lpo:LPO_2353 or lpo:LPO_3305 | -
Phosphatidylcholine 1-acylhydrolase | H2O + Lecithin <=> H+ + 3-Lysolecithin + Fatty acid | cytosol | 3.1.1.32 | sku:Sulku_2659 | -
CTP:phosphatidate cytidyltransferase | CTP + 1,2-diacyl-sn-glycerol 3-phosphate <=> PPi + CDP-diacylglycerol | cytosol | 2.7.7.41 | lpf:lpl0543 | -

Subsystem: Glycerophospholipid metabolism